One subsystem of AGORA2 Campylobacter jejuni subsp jejuni LMG 23223, a genome-scale metabolic model of Campylobacter jejuni subsp jejuni LMG 23223, version 2.01: 5 reactions and 2 genes.

reaction | equation | compartment | EC | gene rule | PMID
Chloramphenicol Microbiota nitroreduction | Chloramphenicol + proton + Nicotinamide adenine dinucleotide phosphate - reduced <-> Water + Nicotinamide adenine dinucleotide phosphate + Nitrosochloramphenicol | cytosol | - | 889241.3.638.peg or 889241.3.639.peg | -
Cytochrome Cbb3 oxidase (Ubiquinol), periplasmatic | 4 proton [cytosol] + 0.5 O2 [cytosol] + Ubiquinol-8 [cytosol] -> Water [cytosol] + 4 proton [periplasm] + Ubiquinone-8 [cytosol] | several | - | - | -
Clonazepam Microbiota nitroreduction | Clonazepam + 3 proton + 3 Nicotinamide adenine dinucleotide phosphate - reduced <-> 7-Aminoclonazepam + 2 Water + 3 Nicotinamide adenine dinucleotide phosphate | cytosol | - | 889241.3.638.peg or 889241.3.639.peg | -
H+/K+ Gastric/Non-Gastric P-ATPase And ABC ATPase, periplasmatic | ATP [cytosol] + Water [cytosol] + potassium [periplasm] -> ADP [cytosol] + proton [periplasm] + potassium [cytosol] + hydrogenphosphate [cytosol] | several | 3.6.3.10, 3.6.3.12 | - | -
Nitrazepam Microbiota nitroreduction | 3 proton + 3 Nicotinamide adenine dinucleotide phosphate - reduced + Nitrazepam, Benzalin, Neozepam <-> 7-Amino Nitrozepam + 2 Water + 3 Nicotinamide adenine dinucleotide phosphate | cytosol | - | 889241.3.638.peg or 889241.3.639.peg | -

Genes: 889241.3.638.peg, 889241.3.639.peg

Subsystem: Drug metabolism